Lipopolysaccharide biosynthesis - Escherichia coli O55:H7 RM12579 (EPEC)
KEGG pathway elr00540
Organism: Escherichia coli O55:H7 RM12579 (EPEC) (Prokaryotes > Bacteria > Enterobacteria > Escherichia)
Genes are placed on KEGG's reference pathway by orthology. The organism may not use every step.
Only part of this genome's gene assignments is listed here.
Class: Metabolism > Glycan biosynthesis and metabolism

Lipopolysaccharide (LPS) is the major component of the outer membrane of Gram-negative bacteria consisting of three domains: a hydrophobic anchor called lipid A, a non-repeating core oligosaccharide (OS) and a repetitive glycan polymer called O-antigen or O-polysaccharide (O-PS). The enzymes for the biosynthesis of lipid A are well conserved among Gram-negative bacterial species. The core OS connecting lipid A with O-antigen is divided into inner and outer parts. Five core types, K-12 and R1-R4, are identified in Escherichia coli, with the common inner part composed of Kdo (ketodeoxyoctulosonic acid) and Hep (heptose) residues and the outer part made of various sugar residues. O-antigen is the most variable part used for serotyping of pathogenic Escherichia coli, where about 170 types are known. All three domains are involved in toxicity, pathogenicity, antimicrobial resistance and other activities.

KDO2-lipid A biosynthesis, Raetz pathway, LpxL-LpxM type (module M00060, complete in this genome):
Step 1: UDP-N-acetyl-alpha-D-glucosamine => UDP-3-O-(3-hydroxytetradecanoyl)-N-acetylglucosamine. (3R)-3-Hydroxytetradecanoyl-[acyl-carrier protein] + UDP-N-acetyl-alpha-D-glucosamine <=> Acyl-carrier protein + UDP-3-O-(3-hydroxytetradecanoyl)-N-acetylglucosamine (R04567, EC 2.3.1.129). Catalysed by UDP-N-acetylglucosamine acyltransferase: ECO55CA74_00885.
Step 2: UDP-3-O-(3-hydroxytetradecanoyl)-N-acetylglucosamine => UDP-3-O-(3-hydroxytetradecanoyl)-D-glucosamine. UDP-3-O-(3-hydroxytetradecanoyl)-N-acetylglucosamine + H2O <=> UDP-3-O-(3-hydroxytetradecanoyl)-D-glucosamine + Acetate (R04587, EC 3.5.1.108). Catalysed by UDP-3-O-[3-hydroxymyristoyl] N-acetylglucosamine deacetylase: lpxC (ECO55CA74_00475).
Step 3: UDP-3-O-(3-hydroxytetradecanoyl)-D-glucosamine => UDP-2,3-bis(3-hydroxytetradecanoyl)glucosamine. UDP-3-O-(3-hydroxytetradecanoyl)-D-glucosamine + (3R)-3-Hydroxytetradecanoyl-[acyl-carrier protein] <=> UDP-2,3-bis(3-hydroxytetradecanoyl)glucosamine + Acyl-carrier protein (R04550, EC 2.3.1.191). Catalysed by UDP-3-O-[3-hydroxymyristoyl] glucosamine N-acyltransferase: lpxD (ECO55CA74_00875).
Step 4: UDP-2,3-bis(3-hydroxytetradecanoyl)glucosamine => Lipid X. UDP-2,3-bis(3-hydroxytetradecanoyl)glucosamine + H2O <=> UMP + Lipid X (R04549, EC 3.6.1.54). Catalysed by UDP-2,3-diacylglucosamine hydrolase: ECO55CA74_03145.
Step 5: UDP-2,3-bis(3-hydroxytetradecanoyl)glucosamine + Lipid X => Lipid A disaccharide. UDP-2,3-bis(3-hydroxytetradecanoyl)glucosamine + Lipid X <=> UDP + Lipid A disaccharide (R04606, EC 2.4.1.182). Catalysed by lipid-A-disaccharide synthase: lpxB (ECO55CA74_00890).
Step 6: Lipid A disaccharide => 2,3,2'3'-Tetrakis(3-hydroxytetradecanoyl)-D-glucosaminyl-1,6-beta-D-glucosamine 1,4'-bisphosphate. ATP + Lipid A disaccharide <=> ADP + 2,3,2'3'-Tetrakis(3-hydroxytetradecanoyl)-D-glucosaminyl-1,6-beta-D-glucosamine 1,4'-bisphosphate (R04657, EC 2.7.1.130). Catalysed by tetraacyldisaccharide 4'-kinase: lpxK (ECO55CA74_05600).
Step 7: 2,3,2'3'-Tetrakis(3-hydroxytetradecanoyl)-D-glucosaminyl-1,6-beta-D-glucosamine 1,4'-bisphosphate => 3-Deoxy-D-manno-octulosonyl-lipid IV(A). 2,3,2'3'-Tetrakis(3-hydroxytetradecanoyl)-D-glucosaminyl-1,6-beta-D-glucosamine 1,4'-bisphosphate + CMP-3-deoxy-D-manno-octulosonate <=> 3-Deoxy-D-manno-octulosonyl-lipid IV(A) + CMP (R04658, EC 2.4.99.12). Catalysed by 3-deoxy-D-manno-octulosonic-acid transferase: ECO55CA74_20950.
Step 8: 3-Deoxy-D-manno-octulosonyl-lipid IV(A) => KDO2-lipid IVA. 3-Deoxy-D-manno-octulosonyl-lipid IV(A) + CMP-3-deoxy-D-manno-octulosonate <=> KDO2-lipid IVA + CMP (R05074, EC 2.4.99.13). Catalysed by 3-deoxy-D-manno-octulosonic-acid transferase: ECO55CA74_20950.
Step 9: KDO2-lipid IVA => Lauroyl-KDO2-lipid IV(A). Dodecanoyl-[acyl-carrier protein] + KDO2-lipid IVA <=> Lauroyl-KDO2-lipid IV(A) + Acyl-carrier protein (R05146, EC 2.3.1.241). Catalysed by Kdo2-lipid IVA lauroyltransferase/acyltransferase: ECO55CA74_06405.
Step 10: Lauroyl-KDO2-lipid IV(A) => KDO2-lipid A. Tetradecanoyl-[acp] + Lauroyl-KDO2-lipid IV(A) <=> KDO2-lipid A + Acyl-carrier protein (R05075, EC 2.3.1.243). Catalysed by lauroyl-Kdo2-lipid IVA myristoyltransferase: ECO55CA74_11105.

Further reactions:
1-Dephospho-KDO2-lipid A => 1-PEtN-KDO2-lipid A. Phosphatidylethanolamine + 1-Dephospho-KDO2-lipid A <=> Diacylglycerol + 1-PEtN-KDO2-lipid A (R12202, EC 2.7.8.43). Catalysed by lipid A ethanolaminephosphotransferase: ECO55CA74_23680.
Undecaprenyl phosphate alpha-L-Ara4N + 2,3,2'3'-Tetrakis(3-hydroxytetradecanoyl)-D-glucosaminyl-1,6-beta-D-glucosamine 1,4'-bisphosphate => Lipid IIA. Undecaprenyl phosphate alpha-L-Ara4N + 2,3,2'3'-Tetrakis(3-hydroxytetradecanoyl)-D-glucosaminyl-1,6-beta-D-glucosamine 1,4'-bisphosphate <=> Lipid IIA + di-trans,poly-cis-Undecaprenyl phosphate (R09773, EC 2.4.2.43). Catalysed by 4-amino-4-deoxy-L-arabinose transferase: arnT (ECO55CA74_13845).
Lipid IIA => Lipid IIB. Palmitoylphosphatidylcholine + Lipid IIA <=> 2-Acyl-sn-glycero-3-phosphocholine + Lipid IIB (R12206, EC 2.3.1.251). Catalysed by lipid IVA palmitoyltransferase: pagP (ECO55CA74_03855).
2,3,2'3'-Tetrakis(3-hydroxytetradecanoyl)-D-glucosaminyl-1,6-beta-D-glucosamine 1,4'-bisphosphate => Lipid IVB. Palmitoylphosphatidylcholine + 2,3,2'3'-Tetrakis(3-hydroxytetradecanoyl)-D-glucosaminyl-1,6-beta-D-glucosamine 1,4'-bisphosphate <=> 2-Acyl-sn-glycero-3-phosphocholine + Lipid IVB (R12187, EC 2.3.1.251). Catalysed by lipid IVA palmitoyltransferase: pagP.
Undecaprenyl phosphate alpha-L-Ara4N + Lipid IVB => Lipid IIB. Undecaprenyl phosphate alpha-L-Ara4N + Lipid IVB <=> Lipid IIB + di-trans,poly-cis-Undecaprenyl phosphate (R12207, EC 2.4.2.43). Catalysed by 4-amino-4-deoxy-L-arabinose transferase: arnT.
Deacyl-lipid IVA => Deacyl-lipid IVB. Palmitoylphosphatidylcholine + Deacyl-lipid IVA <=> 2-Acyl-sn-glycero-3-phosphocholine + Deacyl-lipid IVB (R12200, EC 2.3.1.251). Catalysed by lipid IVA palmitoyltransferase: pagP.
KDO2-lipid IVA => (9Z)-Hexadec-9-enoyl-KDO2-lipid IV(A). Hexadecenoyl-[acyl-carrier protein] + KDO2-lipid IVA <=> (9Z)-Hexadec-9-enoyl-KDO2-lipid IV(A) + Acyl-carrier protein (R10906, EC 2.3.1.242). Catalysed by KDO2-lipid IV(A) palmitoleoyltransferase: ECO55CA74_14440.
(9Z)-Hexadec-9-enoyl-KDO2-lipid IV(A) => Palmitoleoyl-myristoyl-KDO2-lipid A. Tetradecanoyl-[acp] + (9Z)-Hexadec-9-enoyl-KDO2-lipid IV(A) <=> Palmitoleoyl-myristoyl-KDO2-lipid A + Acyl-carrier protein (R12197, EC 2.3.1.243). Catalysed by lauroyl-Kdo2-lipid IVA myristoyltransferase: ECO55CA74_11105.
Undecaprenyl phosphate alpha-L-Ara4N + KDO2-lipid A => alpha-Kdo-(2->4)-alpha-Kdo-(2->6)-[4-P-L-Ara4N]-lipid A. KDO2-lipid A + Undecaprenyl phosphate alpha-L-Ara4N <=> alpha-Kdo-(2->4)-alpha-Kdo-(2->6)-[4-P-L-Ara4N]-lipid A + di-trans,poly-cis-Undecaprenyl phosphate (R09781, EC 2.4.2.43). Catalysed by 4-amino-4-deoxy-L-arabinose transferase: arnT.
KDO2-lipid A => KDO2-lipid A 1-diphosphate. di-trans,poly-cis-Undecaprenyl diphosphate + KDO2-lipid A <=> di-trans,poly-cis-Undecaprenyl phosphate + KDO2-lipid A 1-diphosphate (R11186, EC 2.7.4.29). Catalysed by Kdo2-lipid A phosphotransferase: ECO55CA74_13440.
KDO2-lipid A => PEtN-KDO2-lipid A. Phosphatidylethanolamine + KDO2-lipid A <=> 1,2-Diacyl-sn-glycerol + PEtN-KDO2-lipid A (R11204, EC 2.7.8.42). Catalysed by KDO II ethanolaminephosphotransferase: ECO55CA74_20500.
KDO2-lipid A => KDO2-lipid A 1-(2-aminoethyl diphosphate). Phosphatidylethanolamine + KDO2-lipid A <=> Diacylglycerol + KDO2-lipid A 1-(2-aminoethyl diphosphate) (R11555, EC 2.7.8.43). Catalysed by lipid A ethanolaminephosphotransferase: ECO55CA74_23680.
KDO2-lipid A 1-(2-aminoethyl diphosphate) => KDO2-lipid A 1,4'-bis(2-aminoethyl diphosphate). Phosphatidylethanolamine + KDO2-lipid A 1-(2-aminoethyl diphosphate) <=> Diacylglycerol + KDO2-lipid A 1,4'-bis(2-aminoethyl diphosphate) (R11557, EC 2.7.8.43). Catalysed by lipid A ethanolaminephosphotransferase: ECO55CA74_23680.
KDO2-lipid A => C16-KDO2-lipid A. Palmitoylphosphatidylcholine + KDO2-lipid A <=> 2-Acyl-sn-glycero-3-phosphocholine + C16-KDO2-lipid A (R12211, EC 2.3.1.251). Catalysed by lipid IVA palmitoyltransferase: pagP.
Octadecanoyl-[acyl-carrier protein] + H. pylori KDO2-lipid IVA <=> Stearoyl-KDO2-lipid IVA + Acyl-carrier protein (R12193, EC 2.3.1.-). Catalysed by Kdo2-lipid IVA lauroyltransferase/acyltransferase: ECO55CA74_06405.
3-Deoxy-D-manno-octulosonyl-lipid IV(A) + CMP-3-deoxy-D-manno-octulosonate <=> Di[3-deoxy-D-manno-octulosonyl]-lipid IV(A) + CMP (R06285, EC 2.4.99.13). Catalysed by 3-deoxy-D-manno-octulosonic-acid transferase: ECO55CA74_20950.

Other genes on the map:
ECO55CA74_20905: ADP-heptose:LPS heptosyl transferase I [K02841; EC 2.4.99.23]
ECO55CA74_20900: ADP-heptose:LPS heptosyltransferase II [K02843; EC 2.4.99.24]
ECO55CA74_20910: O-antigen ligase RfaL [K02847; EC 2.4.99.26]
ECO55CA74_20935: lipopolysaccharide core heptose(I) kinase RfaP [K02848; EC 2.7.1.235]
ECO55CA74_20945: lipopolysaccharide core biosynthesis protein [K02849; EC 2.4.99.25]
ECO55CA74_20920: lipopolysaccharide 1,2-glucosyltransferase [K03279; EC 2.4.1.58]
ECO55CA74_22860: hypothetical protein [K19353; EC 2.7.8.-]

Modules complete in this genome:
KDO2-lipid A biosynthesis, Raetz pathway, LpxL-LpxM type (M00060)
